AGORA2 Escherichia coli ThroopD: Vitamin B6 metabolism
Organism: Escherichia coli ThroopD
13 reactions and 13 genes.

reaction | equation | compartment | EC | gene rule | PMID
Erythrose 4-phosphate dehydrogenase | D-Erythrose 4-phosphate + H2O + NAD+ ⇌ 4-Phospho-D-erythronate + 2 H+ + NADH | cytosol | 1.2.1.72 | 1116001.3.1690.peg | -
Erythronate 4-phosphate (4per) dehydrogenase | 4-Phospho-D-erythronate + NAD+ ⇌ H+ + NADH + 2-Oxo-3-hydroxy-4-phosphobutanoate | cytosol | 1.1.1.290 | 1116001.3.1270_4.peg or 1116001.3.2810_3.peg | -
O-Phospho-4-hydroxy-L-threonine:2-oxoglutarate aminotransferase | L-glutamate + 2-Oxo-3-hydroxy-4-phosphobutanoate ⇌ 2-Oxoglutarate + O-Phospho-4-hydroxy-L-threonine | cytosol | 2.6.1.52 | 1116001.3.1137.peg | -
4-Hydroxy-L-threonine synthase | H2O + O-Phospho-4-hydroxy-L-threonine → 4-Hydroxy-L-threonine + phosphate | cytosol | 4.2.3.1 | ECTHROOPD_RS00590 | -
NAD-dependent threonine 4-phosphate dehydrogenase | NAD+ + O-Phospho-4-hydroxy-L-threonine ⇌ 2-Amino-3-oxo-4-phosphonooxybutyrate + H+ + NADH | cytosol | 1.1.1.262 | 1116001.3.172_6.peg | -
4-hydroxythreonine-4-phosphate dehydrogenase | 2-Amino-3-oxo-4-phosphonooxybutyrate + H+ → 3-Amino-2-oxopropyl phosphate + CO2 | cytosol | 1.1.1.262 | - | -
pyridoxine 5-phosphate synthase | 3-Amino-2-oxopropyl phosphate + 1-deoxy-D-xylulose 5-phosphate → 2 H2O + H+ + Pyridoxine 5-phosphate + phosphate | cytosol | 2.6.99.2 | 1116001.3.3042.peg | -
Pyridoxine 5-Phosphate Oxidase | O2 + Pyridoxine 5-phosphate → Hydrogen peroxide + Pyridoxal 5-phosphate | cytosol | 1.4.3.5 | 1116001.3.1973.peg | -
pyridoxine 5-phosphate oxidase (anaerboic | NAD+ + Pyridoxine 5-phosphate → H+ + NADH + Pyridoxal 5-phosphate | cytosol | 1.4.3.5 | - | -
Pyridoxamine Kinase | ATP + Pyridoxamine → ADP + H+ + Pyridoxamine 5-phosphate | cytosol | 2.7.1.35 | ECTHROOPD_RS09790 or ECTHROOPD_RS14445 | -
Pyridoxamine 5-Phosphate Oxidase | H2O + O2 + Pyridoxamine 5-phosphate → Hydrogen peroxide + Ammonium + Pyridoxal 5-phosphate | cytosol | 1.4.3.5 | ECTHROOPD_RS09800 | -
Pyridoxal Kinase | ATP + Pyridoxal → ADP + H+ + Pyridoxal 5-phosphate | cytosol | 2.7.1.35 | 1116001.3.1971_11.peg or 1116001.3.2892_11.peg | -
Pyridoxine Kinase | ATP + Pyridoxine → ADP + H+ + Pyridoxine 5-phosphate | cytosol | 2.7.1.35 | ECTHROOPD_RS09790 or ECTHROOPD_RS14445 | -

Genes: ECTHROOPD_RS00590, 1116001.3.1690.peg, 1116001.3.1137.peg, 1116001.3.1973.peg, 1116001.3.3042.peg, 1116001.3.1270_4.peg, 1116001.3.2810_3.peg, 1116001.3.172_6.peg, ECTHROOPD_RS09800, ECTHROOPD_RS09790, ECTHROOPD_RS14445, 1116001.3.1971_11.peg, 1116001.3.2892_11.peg